# Cardiolipin Biosynthesis CL(a-15:0/i-15:0/i-18:0/19:0) (PW535788)

Organism: Mus musculus
Category: Metabolic
Propagated by homology from PW412045

## Description
Cardiolipin (CL) is an important component of the inner mitochondrial membrane where it constitutes about 20% of the total lipid composition. It is essential for the optimal function of numerous enzymes that are involved in mitochondrial energy metabolism (Wikipedia). Cardiolipin biosynthesis occurs mainly in the mitochondria, but there also exists an alternative synthesis route for CDP-diacylglycerol that takes place in the endoplasmic reticulum. This second route may supplement this pathway. All membrane-localized enzymes are coloured dark green in the image. First, dihydroxyacetone phosphate (or glycerone phosphate) from glycolysis is used by the cytosolic enzyme glycerol-3-phosphate dehydrogenase [NAD(+)] to synthesize sn-glycerol 3-phosphate. Second, the mitochondrial outer membrane enzyme glycerol-3-phosphate acyltransferase esterifies an acyl-group to the sn-1 position of sn-glycerol 3-phosphate to form 1-acyl-sn-glycerol 3-phosphate (lysophosphatidic acid or LPA). Third, the enzyme 1-acyl-sn-glycerol-3-phosphate acyltransferase converts LPA into phosphatidic acid (PA or 1,2-diacyl-sn-glycerol 3-phosphate) by esterifying an acyl-group to the sn-2 position of the glycerol backbone. PA is then transferred to the inner mitochondrial membrane to continue cardiolipin synthesis. Fourth, magnesium-dependent phosphatidate cytidylyltransferase catalyzes the conversion of PA into CDP-diacylglycerol. Fifth, CDP-diacylglycerol--glycerol-3-phosphate 3-phosphatidyltransferase synthesizes phosphatidylglycerophosphate (PGP). Sixth, phosphatidylglycerophosphatase and protein-tyrosine phosphatase dephosphorylates PGP to form phosphatidylglycerol (PG). Last, cardiolipin synthase catalyzes the synthesis of cardiolipin by transferring a phosphatidyl group from a second CDP-diacylglycerol to PG. It requires a divalent metal cation cofactor.